One subsystem of AGORA 1.03 Bacillus endophyticus 2102, a genome-scale metabolic model of Bacillus endophyticus 2102: 18 reactions and 37 genes.

- 3-dehydro-L-gulonate + ATP → 3-keto-L-gulonate-6-phosphate + ADP + H+ in the cytosol. 3-keto-L-gulonate kinase (EC 2.7.1.53), encoded by g.25385.CDS.4991.
- D-ribulose 5-phosphate(2-) ⇌ D-Arabinose 5-phosphate in the cytosol. arabinose-5-phosphate isomerase (EC 5.3.1.13), encoded by g.25385.CDS.4629 or g.25385.CDS.2015 or g.25385.CDS.2145.
- L-arabinitol + NADP+ ⇌ L-arabinose + H+ + NADPH in the cytosol. L-arabinitol:NADP oxidoreductase, encoded by g.25385.CDS.5093 or g.25385.CDS.5067 or g.25385.CDS.491 or g.25385.CDS.5029 or g.25385.CDS.3739.
- L-arabinose ⇌ L-Ribulose in the cytosol. L-arabinose isomerase (EC 5.3.1.4, 5.3.1.5), encoded by g.25385.CDS.656 or (g.25385.CDS.378 or g.25385.CDS.589 or g.25385.CDS.2410).
- D-Altronate → 2-Dehydro-3-deoxy-D-gluconate + H2O in the cytosol. altronate hydrolase (EC 4.2.1.7), encoded by g.25385.CDS.646.
- 2-Dehydro-3-deoxy-D-gluconate + ATP → 2-Dehydro-3-deoxy-D-gluconate 6-phosphate + ADP + H+ in the cytosol. 2-dehydro-3-deoxygluconokinase (EC 2.7.1.178, 2.7.1.45), encoded by 1196029.3.peg.2994 or 1196029.3.peg.4025 or 1196029.3.peg.4786 or 1196029.3.peg.5122.
- D-ribose ⇌ D-ribulose in the cytosol. D ribose aldose ketose isomerase, encoded by g.25385.CDS.1537 or g.25385.CDS.2070.
- D-glucuronate ⇌ D-Fructuronate in the cytosol. glucuronate isomerase (D-glucuronate) (EC 5.3.1.12), encoded by g.25385.CDS.3754 or g.25385.CDS.2341.
- D-Mannonate + NAD+ ⇌ D-Fructuronate + H+ + NADH in the cytosol. Mannonate oxidoreductase (EC 1.1.1.57), encoded by g.25385.CDS.3160.
- D-Galacturonate ⇌ D-Tagaturonate in the cytosol. glucuronate isomerase (D-galacturonate) (EC 5.3.1.12), encoded by g.25385.CDS.3754 or g.25385.CDS.2341.
- D-Altronate + NAD+ ⇌ H+ + NADH + D-Tagaturonate in the cytosol. tagaturonate reductase (EC 1.1.1.58), encoded by g.25385.CDS.2986.
- D-Mannonate → 2-Dehydro-3-deoxy-D-gluconate + H2O in the cytosol. D-mannonate hydrolyase (EC 4.2.1.8), encoded by g.25385.CDS.3965.
- L-Ribulose 5-phosphate ⇌ L-Xylulose 5-phosphate in the cytosol. L-ribulose-5-phosphate 3-epimerase, encoded by 1196029.3.peg.1290 or 1196029.3.peg.2221.
- L-Ribulose 5-phosphate ⇌ D-xylulose 5-phosphate(2-) in the cytosol. L-ribulose-phosphate 4-epimerase (EC 5.1.3.4), encoded by g.25385.CDS.748.
- ATP + L-xylulose ⇌ ADP + H+ + L-Xylulose 1-phosphate in the cytosol. Rhamnulokinase, encoded by g.25385.CDS.4485 or g.25385.CDS.4991.
- H2O + 2 NAD+ + UDPglucose ⇌ 3 H+ + 2 NADH + UDP-D-glucuronate in the cytosol. UDPglucoseNAD+ oxidoreductase, encoded by g.25385.CDS.2869 or g.25385.CDS.1099 or g.25385.CDS.4404 or g.25385.CDS.2644 or g.25385.CDS.4290 or g.25385.CDS.2182.
- aldehydo-D-xylose ⇌ D-xylulose in the cytosol. xylose isomerase (EC 5.3.1.5), encoded by g.25385.CDS.4857 or g.25385.CDS.4038.
- ATP + L-xylulose → ADP + H+ + L-Xylulose 5-phosphate in the cytosol. L-xylulokinase (EC 2.7.1.53), encoded by g.25385.CDS.4991.

Subsystem: Pentose and glucuronate interconversions